One subsystem of Path2Models BMID000000141528, a genome-scale metabolic model of Rickettsia prowazekii str. Chernikova: 7 reactions and 4 genes.
The model assigns no subsystems; reactions are grouped by the KEGG pathway of their KEGG reaction, so a group may be only a fragment of its pathway. Arrows are two-way because the pipeline did not curate directions.

1. ATP:L-aspartate 4-phosphotransferase, EC 2.7.2.4
   ATP + L-aspartate(1-) <=> 4-phosphonato-L-aspartic acid(2-) + ADP  (intracellular)
   Genes: M9W_RS03825 [M9W_03645]

2. L-Aspartate-4-semialdehyde:NADP+ oxidoreductase (phosphorylating), EC 1.2.1.11
   H(+) + 4-phosphonato-L-aspartic acid(2-) + NADPH <=> L-aspartate 4-semialdehyde + NADP(+) + phosphate  (intracellular)
   Genes: asd [M9W_01540]

3. ATP:L-methionine S-adenosyltransferase, EC 2.5.1.6
   H2O + ATP + L-methionine zwitterion <=> diphosphate(3-) + S-adenosyl-L-methionine + phosphate  (intracellular)
   Genes: metK [M9W_03765]

4. L-cysteate:2-oxoglutarate aminotransferase, EC 2.6.1.1
   2-oxoglutarate + L-cysteate(1-) <=> 3-sulfonatopyruvate(2-) + L-glutamate  (intracellular)
   Genes: M9W_RS00450 [M9W_00430]

5. 3-sulfino-L-alanine:2-oxoglutarate aminotransferase, EC 2.6.1.-, 2.6.1.1
   2-oxoglutarate + 3-sulfino-L-alanine <=> 3-sulfinyl-pyruvate + L-glutamate  (intracellular)
   Genes: M9W_RS00450 [M9W_00430]

6. L-Cysteine:2-oxoglutarate aminotransferase, EC 2.6.1.1, 2.6.1.3
   2-oxoglutarate + L-cysteine zwitterion <=> 3-mercaptopyruvate + L-glutamate  (intracellular)
   Genes: M9W_RS00450 [M9W_00430]

7. L-cysteine:2-oxoglutarate aminotransferase, EC 2.6.1.1
   2-oxoglutarate + L-cysteine zwitterion <=> 3-mercaptopyruvate + glutamate(1-)  (intracellular)
   Genes: M9W_RS00450 [M9W_00430]

Genes: M9W_RS03825, asd, metK, M9W_RS00450

Subsystem: Cysteine and methionine metabolism